Metabolic pathways - Latimeria chalumnae (coelacanth) (part 13 of 13)
KEGG pathway lcm01100
Organism: Latimeria chalumnae (coelacanth) (Eukaryotes > Animals > Fishes > Coelacanthiformes)
Projected from a reference pathway through KEGG orthologs, so not all of it need apply to this organism.

[Further reactions]
  5-Hydroxyindoleacetaldehyde <=> 5-Hydroxyindoleacetate. 5-Hydroxyindoleacetaldehyde + NAD+ + H2O <=> 5-Hydroxyindoleacetate + H+ + NADH (R04903, EC 1.2.1.3). Catalysed by aldehyde dehydrogenase (NAD+): ALDH3A2B, ALDH1B1, ALDH16A1, ALDH2; aldehyde dehydrogenase family 9 member A1: ALDH9A1A.1; aldehyde dehydrogenase family 7 member A1: ALDH7A1.
  5-Hydroxyindoleacetaldehyde <=> 5-Hydroxyindoleacetate. 5-Hydroxyindoleacetaldehyde + Oxygen + H2O <=> 5-Hydroxyindoleacetate + Hydrogen peroxide (R04904, EC 1.2.3.1). Catalysed by aldehyde oxidase: AOX1, 102358967.
  5-Hydroxykynurenamine <=> 4,6-Dihydroxyquinoline. 5-Hydroxykynurenamine + H2O + Oxygen <=> 4,6-Dihydroxyquinoline + Ammonia + Hydrogen peroxide + H2O (R04908, EC 1.4.3.4). Catalysed by monoamine oxidase: 102349352, MAOA, 102352327, SI:CH211-127I16.2.
  5-Hydroxykynurenamine <=> 5-Hydroxykynurenine. 5-Hydroxykynurenamine + CO2 <=> 5-Hydroxykynurenine (R04909, EC 4.1.1.28). Catalysed by aromatic-L-amino-acid/L-tryptophan decarboxylase: DDC, 102367294, 102367556.
  Se-Methyl-L-selenocysteine <=> Methaneselenol. Se-Methyl-L-selenocysteine + H2O <=> Pyruvate + Ammonia + Methaneselenol (R09366, EC 4.4.1.1, 4.4.1.13). Catalysed by kynurenine---oxoglutarate transaminase / cysteine-S-conjugate beta-lyase / glutamine---phenylpyruvate transaminase: KYAT1, KYAT3; cystathionine gamma-lyase: CTH, 102360189.
  L-Selenocystathionine <=> Selenohomocysteine. L-Selenocystathionine + H2O <=> Selenohomocysteine + Ammonia + Pyruvate (R04941, EC 4.4.1.13). Catalysed by kynurenine---oxoglutarate transaminase / cysteine-S-conjugate beta-lyase / glutamine---phenylpyruvate transaminase: KYAT1, KYAT3.
  Selenohomocysteine <=> L-Selenomethionine. Selenohomocysteine + 5-Methyltetrahydropteroyltri-L-glutamate <=> L-Selenomethionine + Tetrahydropteroyltri-L-glutamate (R09365, EC 2.1.1.13). Catalysed by 5-methyltetrahydrofolate--homocysteine methyltransferase: MTR.
  L-Selenomethionine <=> Methaneselenol. L-Selenomethionine + H2O <=> Methaneselenol + Ammonia + 2-Oxobutanoate (R04770, EC 4.4.1.1). Catalysed by cystathionine gamma-lyase: CTH, 102360189.
  L-Selenomethionine <=> Selenomethionyl-tRNA(Met). ATP + L-Selenomethionine + tRNA(Met) <=> AMP + Diphosphate + Selenomethionyl-tRNA(Met) (R04773, EC 6.1.1.10). Catalysed by methionyl-tRNA synthetase: MARS1 (102360855), MARS2 (102362044).
  D-Urobilinogen <=> Bilirubin beta-diglucuronide. Bilirubin beta-diglucuronide + 2 H2O + 3 Reduced acceptor <=> D-Urobilinogen + 2 D-Glucuronate + 3 Acceptor (R04979, EC 3.2.1.31). Catalysed by beta-glucuronidase: GUSB.
  GA1 <=> GA2. GA1 + H2O <=> GA2 + D-Galactose (R05112, EC 3.2.1.23). Catalysed by beta-galactosidase: GLB1.
  GA2 <=> Lactosylceramide. GA2 + H2O <=> Lactosylceramide + N-Acetyl-D-galactosamine (R03492, EC 3.2.1.52). Catalysed by hexosaminidase: HEXB.
  trans-3-Chloroacrylic acid <=> trans-3-Chloroallyl aldehyde. trans-3-Chloroallyl aldehyde + H2O <=> trans-3-Chloroacrylic acid + 2 H+ (R05237, EC 1.2.1.3). Catalysed by aldehyde dehydrogenase (NAD+): ALDH3A2B, ALDH1B1, ALDH16A1, ALDH2.
  trans-3-Chloroallyl aldehyde <=> trans-3-Chloro-2-propene-1-ol. trans-3-Chloro-2-propene-1-ol + NAD+ <=> trans-3-Chloroallyl aldehyde + NADH + H+ (R05233, EC 1.1.1.1). Catalysed by S-(hydroxymethyl)glutathione dehydrogenase / alcohol dehydrogenase: 102353592, 102353852, 102354116.
  cis-3-Chloroacrylic acid <=> cis-3-Chloroallyl aldehyde. cis-3-Chloroallyl aldehyde + H2O <=> cis-3-Chloroacrylic acid + 2 H+ (R05238, EC 1.2.1.3). Catalysed by aldehyde dehydrogenase (NAD+): ALDH3A2B, ALDH1B1, ALDH16A1, ALDH2.
  cis-3-Chloroallyl aldehyde <=> cis-3-Chloro-2-propene-1-ol. cis-3-Chloro-2-propene-1-ol + NAD+ <=> cis-3-Chloroallyl aldehyde + NADH + H+ (R05234, EC 1.1.1.1). Catalysed by S-(hydroxymethyl)glutathione dehydrogenase / alcohol dehydrogenase: 102353592, 102353852, 102354116.
  Chloroacetic acid <=> Chloroacetaldehyde. Chloroacetaldehyde + NAD+ + H2O <=> Chloroacetic acid + NADH + H+ (R05286, EC 1.2.1.3). Catalysed by aldehyde dehydrogenase (NAD+): ALDH3A2B, ALDH1B1, ALDH16A1, ALDH2.
  cis-2-Chloro-4-carboxymethylenebut-2-en-1,4-olide <=> 2-Chloromaleylacetate. cis-2-Chloro-4-carboxymethylenebut-2-en-1,4-olide + H2O <=> 2-Chloromaleylacetate (R05511, EC 3.1.1.45). Catalysed by carboxymethylenebutenolidase: CMBL.
  Reduced riboflavin <=> Riboflavin. Reduced riboflavin + NADP+ <=> Riboflavin + NADPH + H+ (R05707, EC 1.5.1.30). Catalysed by biliverdin reductase / flavin reductase: BLVRB.
  1-Phosphatidyl-1D-myo-inositol 3,5-bisphosphate <=> 1-Phosphatidyl-1D-myo-inositol 3-phosphate. ATP + 1-Phosphatidyl-1D-myo-inositol 3-phosphate <=> ADP + 1-Phosphatidyl-1D-myo-inositol 3,5-bisphosphate (R05802, EC 2.7.1.150). Catalysed by 1-phosphatidylinositol-3-phosphate 5-kinase: PIKFYVE (102366969).
  GT1aalpha <=> GD1a. CMP-N-acetylneuraminate + GD1a <=> CMP + GT1aalpha (R05945). Catalysed by N-acetylgalactosaminide alpha-2,6-sialyltransferase (sialyltransferase 7F): ST6GALNAC6 (102345206).
  GQ1balpha <=> GT1b. CMP-N-acetylneuraminate + GT1b <=> CMP + GQ1balpha (R05951). Catalysed by N-acetylgalactosaminide alpha-2,6-sialyltransferase (sialyltransferase 7F): ST6GALNAC6.
  GD1a <=> GM1b. CMP-N-acetylneuraminate + GM1b <=> CMP + GD1a (R05959, EC 2.4.3.7). Catalysed by N-acetylgalactosaminide alpha-2,6-sialyltransferase (sialyltransferase 7C): ST6GALNAC3; N-acetylgalactosaminide alpha-2,6-sialyltransferase (sialyltransferase 7D): ST6GALNAC4; N-acetylgalactosaminide alpha-2,6-sialyltransferase (sialyltransferase 7E): ST6GALNAC5A (102357365); N-acetylgalactosaminide alpha-2,6-sialyltransferase (sialyltransferase 7F): ST6GALNAC6.
  Forssman antigen <=> Globoside. UDP-N-acetyl-D-galactosamine + Globoside <=> UDP + Forssman antigen (R05965, EC 2.4.1.88). Catalysed by globoside alpha-N-acetylgalactosaminyltransferase: 102356395.
  Forssman antigen <=> Globoside. H2O + Forssman antigen <=> N-Acetyl-D-galactosamine + Globoside (R05966, EC 3.2.1.49). Catalysed by alpha-N-acetylgalactosaminidase: NAGA (102361487).
  Globo-H <=> Galactosylgloboside. GDP-L-fucose + Galactosylgloboside <=> GDP + Globo-H (R05968, EC 2.4.1.69). Catalysed by galactoside 2-L-fucosyltransferase 1/2: 102356194, FUT1.
  Sialyl-3-paragloboside <=> IV3NeuAc,III3Fuc-nLc4Cer. GDP-L-fucose + Sialyl-3-paragloboside <=> GDP + IV3NeuAc,III3Fuc-nLc4Cer (R06075, EC 2.4.1.65, 2.4.1.-). Catalysed by galactoside 3(4)-fucosyltransferase 3: 102363620; galactoside alpha-1,3-fucosyltransferase 4: FUT4; galactoside alpha-1,3-fucosyltransferase 7: FUT7 (102358588).
  Fuc-Lc4Cer <=> Lc4Cer. GDP-L-fucose + Lc4Cer <=> GDP + Fuc-Lc4Cer (R06155, EC 2.4.1.65). Catalysed by galactoside 3(4)-fucosyltransferase 3: 102363620.
  Type IA glycolipid <=> ALeb glycolipid. GDP-L-fucose + Type IA glycolipid <=> GDP + ALeb glycolipid (R06162, EC 2.4.1.65). Catalysed by galactoside 3(4)-fucosyltransferase 3: 102363620.
  L-Allothreonine <=> Glycine. L-Allothreonine <=> Glycine + Acetaldehyde (R06171, EC 4.1.2.48). Catalysed by threonine aldolase: THA1.
  Gal-TypeIIA glycolipid <=> Type IIIH glycolipid. GDP-L-fucose + Gal-TypeIIA glycolipid <=> GDP + Type IIIH glycolipid (R06031, EC 2.4.1.69). Catalysed by galactoside 2-L-fucosyltransferase 1/2: 102356194, FUT1.
  20-HETE <=> Arachidonate. Arachidonate + [Reduced NADPH---hemoprotein reductase] + Oxygen <=> 20-HETE + [Oxidized NADPH---hemoprotein reductase] + H2O (R07041, EC 1.14.14.80). Catalysed by long-chain fatty acid omega-monooxygenase: 102348127.
  15(S)-HPETE <=> (15S)-15-Hydroxy-5,8,11-cis-13-trans-eicosatetraenoate. 2 Glutathione + 15(S)-HPETE <=> Glutathione disulfide + (15S)-15-Hydroxy-5,8,11-cis-13-trans-eicosatetraenoate + H2O (R07035, EC 1.11.1.12). Catalysed by phospholipid-hydroperoxide glutathione peroxidase: 102346539, 102365140.
  19(S)-HETE <=> Arachidonate. Arachidonate + [Reduced NADPH---hemoprotein reductase] + Oxygen <=> 19(S)-HETE + [Oxidized NADPH---hemoprotein reductase] + H2O (R07046, EC 1.14.14.80). Catalysed by long-chain fatty acid omega-monooxygenase: 102348127.
  9(10)-EpOME <=> Linoleate. Linoleate + Oxygen + NADPH + H+ <=> 9(10)-EpOME + NADP+ + H2O (R07055, EC 1.14.14.1). Catalysed by cytochrome P450 family 3 subfamily A: 102365730.
  12(13)-EpOME <=> Linoleate. Linoleate + Oxygen + NADPH + H+ <=> 12(13)-EpOME + NADP+ + H2O (R07056, EC 1.14.14.1). Catalysed by cytochrome P450 family 3 subfamily A: 102365730.
  1-(1-Alkenyl)-sn-glycero-3-phosphoethanolamine <=> O-1-Alk-1-enyl-2-acyl-sn-glycero-3-phosphoethanolamine. O-1-Alk-1-enyl-2-acyl-sn-glycero-3-phosphoethanolamine + H2O <=> 1-(1-Alkenyl)-sn-glycero-3-phosphoethanolamine + Carboxylate (R07379, EC 3.1.1.4). Catalysed by secretory phospholipase A2: PLA2G1B, PROCA1, PLA2G12A, PLA2G3, PLA2G10, PLA2G12B, 106703488, 106705077; phospholipase B1, membrane-associated: PLB1, 106702515; cytosolic phospholipase A2: 102351206, PLA2G4A, PLA2G4F, 102360293.
  1-(1-Alkenyl)-sn-glycero-3-phosphoethanolamine <=> 1-(1-Alkenyl)-sn-glycerol. 1-(1-Alkenyl)-sn-glycero-3-phosphoethanolamine + H2O <=> 1-(1-Alkenyl)-sn-glycerol + Ethanolamine phosphate (R07380, EC 3.1.4.-). Catalysed by ectonucleotide pyrophosphatase/phosphodiesterase family member 6: ENPP6 (102357145).
  1-(1-Alkenyl)-sn-glycero-3-phosphoethanolamine <=> 1-(1-Alkenyl)-sn-glycero-3-phosphate. 1-(1-Alkenyl)-sn-glycero-3-phosphoethanolamine + H2O <=> 1-(1-Alkenyl)-sn-glycero-3-phosphate + Ethanolamine (R07388, EC 3.1.4.39). Catalysed by ectonucleotide pyrophosphatase/phosphodiesterase family member 2: ENPP2 (102365313); lysophospholipase D: GDPD3A (102350770), GDPD1 (102353155).
  4-Fluoromuconolactone <=> 2-Maleylacetate. 4-Fluoromuconolactone + H2O <=> 2-Maleylacetate + Hydrofluoric acid (R08121, EC 3.1.1.45). Catalysed by carboxymethylenebutenolidase: CMBL.
  9-cis-Retinol <=> 9-cis-Retinal. 9-cis-Retinol + NAD+ <=> 9-cis-Retinal + NADH + H+ (R08382, EC 1.1.1.315). Catalysed by 11-cis-retinol dehydrogenase / 3alpha-hydroxysteroid dehydrogenase: RDH5.
  9-cis-Retinal <=> 9-cis-Retinoic acid. 9-cis-Retinal + Oxygen + H2O <=> 9-cis-Retinoic acid + Hydrogen peroxide (R08384, EC 1.2.3.1). Catalysed by aldehyde oxidase: AOX1, 102358967.
  9-cis-Retinal <=> 9-cis-Retinoic acid. 9-cis-Retinal + NAD+ + H2O <=> 9-cis-Retinoic acid + NADH + H+ (R08385, EC 1.2.1.36). Catalysed by retinal dehydrogenase: ALDH1A1, ALDH1A2, ALDH1A3.
  9-cis-Retinol <=> 9-cis-Retinal. 9-cis-Retinol + NADP+ <=> 9-cis-Retinal + NADPH + H+ (R08383, EC 1.1.1.-). Catalysed by dehydrogenase/reductase SDR family member 4: 102361264.
  N-Acetyl-D-galactosamine <=> N-Acetyl-alpha-D-galactosamine 1-phosphate. N-Acetyl-D-galactosamine + ATP <=> N-Acetyl-alpha-D-galactosamine 1-phosphate + ADP (R08967, EC 2.7.1.157). Catalysed by N-acetylgalactosamine kinase: GALK2 (102351584).
  Links Long-chain acyl-CoA and CoA. Long-chain acyl-CoA + H2O <=> Long-chain fatty acid + CoA (R09450, EC 3.1.2.2). Catalysed by acyl-coenzyme A thioesterase 1/2/4: 102362294; acyl-coenzyme A thioesterase 7: ACOT7; acyl-coenzyme A thioesterase MBLAC2: MBLAC2 (102348777).
  Prostaglandin F2alpha <=> Prostaglandin H2. Thioredoxin + Prostaglandin H2 <=> Thioredoxin disulfide + Prostaglandin F2alpha (R09506, EC 1.11.1.20). Catalysed by prostamide/prostaglandin F2alpha synthase: PRXL2B (102361632).
  FADH2 <=> FAD. FAD + NADPH + H+ <=> FADH2 + NADP+ (R09520, EC 1.5.1.30). Catalysed by biliverdin reductase / flavin reductase: BLVRB.
  Phosphatidylinositol-3,4,5-trisphosphate <=> 1-Phosphatidyl-1D-myo-inositol 3,4-bisphosphate. Phosphatidylinositol-3,4,5-trisphosphate + H2O <=> 1-Phosphatidyl-1D-myo-inositol 3,4-bisphosphate + Orthophosphate (R09827, EC 3.1.3.36, 3.1.3.86). Catalysed by inositol polyphosphate 5-phosphatase INPP5B/F: OCRL, INPP5B; phosphatidylinositol-3,4,5-trisphosphate 5-phosphatase 1: INPP5D (102365596); phosphatidylinositol-3,4,5-trisphosphate 5-phosphatase 2: 102351582, INPPL1A (102361839); inositol polyphosphate 5-phosphatase INPP5E: INPP5E; synaptojanin: SYNJ2, SYNJ1.
  Leukotriene C4 <=> Leukotriene D4. Leukotriene C4 + H2O <=> Leukotriene D4 + L-Glutamate (R09875, EC 3.4.19.14). Catalysed by gamma-glutamyltranspeptidase / glutathione hydrolase / leukotriene-C4 hydrolase: GGT5, 102347571.
  2,3-Epoxymenaquinone <=> Menaquinol. 2,3-Epoxymenaquinone + Gla protein + H2O <=> Menaquinol + Gla protein precursor + CO2 + Oxygen (R09991, EC 4.1.1.90). Catalysed by vitamin K-dependent gamma-carboxylase: GGCX.
  2,3-Epoxymenaquinone <=> Menaquinone. 2,3-Epoxymenaquinone + Dithiothreitol <=> Menaquinone + Oxidized dithiothreitol + H2O (R09992, EC 1.17.4.4). Catalysed by vitamin-K-epoxide reductase (warfarin-sensitive): VKORC1L1, 102357927.
  Linamarin <=> Acetone cyanohydrin. Linamarin + H2O <=> Acetone cyanohydrin + beta-D-Glucose (R10040, EC 3.2.1.21). Catalysed by beta-glucosidase: GBA3.
  N-Acetylaspartylglutamate <=> N-Acetyl-L-aspartate. ATP + N-Acetyl-L-aspartate + L-Glutamate <=> ADP + Orthophosphate + N-Acetylaspartylglutamate (R10678, EC 6.3.2.41). Catalysed by beta-citrylglutamate/N-acetylaspartylglutamate synthase: RIMKLB, RIMKLA.
  Very-long-chain (3R)-3-hydroxyacyl-CoA <=> Very-long-chain 3-oxoacyl-CoA. Very-long-chain (3R)-3-hydroxyacyl-CoA + NADP+ <=> Very-long-chain 3-oxoacyl-CoA + NADPH + H+ (R10826, EC 1.1.1.330). Catalysed by 17beta-estradiol 17-dehydrogenase / very-long-chain 3-oxoacyl-CoA reductase: HSD20B2, HSD17B12.
  Very-long-chain (3R)-3-hydroxyacyl-CoA <=> Very-long-chain trans-2,3-dehydroacyl-CoA. Very-long-chain (3R)-3-hydroxyacyl-CoA <=> Very-long-chain trans-2,3-dehydroacyl-CoA + H2O (R10827, EC 4.2.1.134). Catalysed by very-long-chain (3R)-3-hydroxyacyl-CoA dehydratase: HACD2 (102350254), HACD1 (102357175), HACD3 (102361655), HACD4 (102362801).
  1-Phosphatidyl-1D-myo-inositol 3,5-bisphosphate <=> 1-Phosphatidyl-1D-myo-inositol 5-phosphate. 1-Phosphatidyl-1D-myo-inositol 3,5-bisphosphate + H2O <=> 1-Phosphatidyl-1D-myo-inositol 5-phosphate + Orthophosphate (R10928, EC 3.1.3.95). Catalysed by myotubularin: MTM1; myotubularin-related protein 1/2: MTMR1 (102352382), MTMR2 (102366435); myotubularin-related protein 3/4: MTMR3 (102352617), MTMR4 (102364350); myotubularin-related protein 6/7/8: MTMR7 (102350800), MTMR6 (102357589), MTMR8 (102367128); myotubularin-related protein 14: MTMR14 (102360413).
  1-Phosphatidyl-1D-myo-inositol 5-phosphate <=> 1-Phosphatidyl-D-myo-inositol 4,5-bisphosphate. ATP + 1-Phosphatidyl-1D-myo-inositol 5-phosphate <=> ADP + 1-Phosphatidyl-D-myo-inositol 4,5-bisphosphate (R05803, EC 2.7.1.149). Catalysed by 1-phosphatidylinositol-5-phosphate 4-kinase: PIP4K2C (102347919), PIP4K2AA (102362073), PIP4K2B (102367009).
  (S)-2-Aminobutanoate <=> 2-Oxobutanoate. (S)-2-Aminobutanoate + 2-Oxoglutarate <=> 2-Oxobutanoate + L-Glutamate (R10991, EC 2.6.1.42). Catalysed by branched-chain amino acid aminotransferase: BCAT1, BCAT2.
  (S)-2-Aminobutanoate <=> 2-Oxobutanoate. L-Alanine + 2-Oxobutanoate <=> Pyruvate + (S)-2-Aminobutanoate (R10992, EC 2.6.1.44). Catalysed by alanine-glyoxylate transaminase / (R)-3-amino-2-methylpropionate-pyruvate transaminase: AGXT2.
  (S)-2-Aminobutanoate <=> gamma-L-Glutamyl-L-2-aminobutyrate. ATP + L-Glutamate + (S)-2-Aminobutanoate <=> ADP + Orthophosphate + gamma-L-Glutamyl-L-2-aminobutyrate (R10993, EC 6.3.2.2). Catalysed by glutamate---cysteine ligase catalytic subunit: GCLC; glutamate---cysteine ligase regulatory subunit: GCLM.
  gamma-L-Glutamyl-L-2-aminobutyrate <=> Ophthalmate. ATP + gamma-L-Glutamyl-L-2-aminobutyrate + Glycine <=> ADP + Orthophosphate + Ophthalmate (R10994, EC 6.3.2.3). Catalysed by glutathione synthase: GSS.
  1-Phosphatidyl-1D-myo-inositol 3,5-bisphosphate <=> 1-Phosphatidyl-1D-myo-inositol 3-phosphate. 1-Phosphatidyl-1D-myo-inositol 3,5-bisphosphate + H2O <=> 1-Phosphatidyl-1D-myo-inositol 3-phosphate + Orthophosphate (R12124, EC 3.1.3.-). Catalysed by phosphatidylinositol 3,5-bisphosphate 5-phosphatase: FIG4A (102348173).
  Polyprenol <=> Dolichol. Dolichol + NADP+ <=> Polyprenol + NADPH + H+ (R12299, EC 1.3.1.94). Catalysed by 3-oxo-5-alpha-steroid 4-dehydrogenase 3 / polyprenol reductase: SRD5A3.
  Dolichol <=> Dolichyl phosphate. CTP + Dolichol <=> CDP + Dolichyl phosphate (R01018, EC 2.7.1.108). Catalysed by dolichol kinase: DOLK (102349892).
  Dolichol <=> Dolichal. Dolichol + NADP+ <=> Dolichal + NADPH + H+ (R13403, EC 1.1.1.441). Catalysed by polyprenol dehydrogenase [NAD(P)H]: DHRSX (102346822).
  Dolichal <=> ditrans,polycis-Polyprenal. Dolichal + NADP+ <=> ditrans,polycis-Polyprenal + NADPH + H+ (R13444, EC 1.3.1.94). Catalysed by 3-oxo-5-alpha-steroid 4-dehydrogenase 3 / polyprenol reductase: SRD5A3.
  C22972 <=> C22966 + Hexadecanoic acid. C22972 + H2O <=> C22966 + Hexadecanoic acid (R12687, EC 3.-.-.-). Catalysed by GPI inositol-deacylase: PGAP1.
  C22966 <=> C22967. C22966 + H2O <=> C22967 + Unsaturated fatty acid (R13395, EC 3.1.1.-). Catalysed by post-GPI attachment to proteins factor 3: PGAP3.
  Daidzin <=> Daidzein. Daidzin + H2O <=> Daidzein + beta-D-Glucose (R13051, EC 3.2.1.21). Catalysed by beta-glucosidase: GBA3.
  Type II A antigen <=> III3,IV2Fuca,IV3GalNAca-nLc4-Cer. Type II A antigen + GDP-L-fucose <=> III3,IV2Fuca,IV3GalNAca-nLc4-Cer + GDP (R13173, EC 2.4.1.65). Catalysed by galactoside 3(4)-fucosyltransferase 3: 102363620.
  (GlcN)1 (Man)3 (EtN)2 (P)2 (protein)1 (Ino-P)1 <=> (GalNAc)1 (GlcN)1 (Man)3 (EtN)2 (P)2 (protein)1 (Ino-P)1. UDP-N-acetyl-D-galactosamine + G13046 <=> UDP + G13350 (R13390). Catalysed by post-GPI attachment to proteins factor 4: PGAP4 (102350243).
  Polyprenol <=> ditrans,polycis-Polyprenal. Polyprenol + NAD+ <=> ditrans,polycis-Polyprenal + NADH + H+ (R13402, EC 1.1.1.441). Catalysed by polyprenol dehydrogenase [NAD(P)H]: DHRSX.
  Acyl-[acyl-carrier protein] + Malonyl-[acyl-carrier protein] <=> 3-Oxoacyl-[acyl-carrier protein] + CO2 + Acyl-carrier protein (R02768, EC 2.3.1.179). Catalysed by 3-oxoacyl-[acyl-carrier-protein] synthase II: OXSM.

[Other genes on the map]
  UQCRFS1 (102347045): ubiquinol-cytochrome c reductase iron-sulfur subunit [K00411; EC 7.1.1.8]
  CYTB (808082): cytochrome b [K00412]
  CYC1 (102358810): ubiquinol-cytochrome c reductase cytochrome c1 subunit [K00413]
  102354929: cytochrome b-c1 complex subunit 1, mitochondrial [K00414]
  UQCRC2B (102366812): cytochrome b-c1 complex subunit 2, mitochondrial [K00415]
  UQCRH (102365732): ubiquinol-cytochrome c reductase subunit 6 [K00416]
  UQCRB (102367710): ubiquinol-cytochrome c reductase subunit 7 [K00417]
  UQCRQ (102351085): cytochrome b-c1 complex subunit 8-like [K00418]
  UQCR10 (102347786): ubiquinol-cytochrome c reductase subunit 9 [K00419]
  UQCR11 (102354581): ubiquinol-cytochrome c reductase subunit 10 [K00420]
  SCDB (102347941): stearoyl-CoA desaturase (Delta-9 desaturase) [K00507; EC 1.14.19.1]
  SCD5 (102350028): stearoyl-CoA desaturase (Delta-9 desaturase) [K00507; EC 1.14.19.1]
  102348408: galactosylgalactosylxylosylprotein 3-beta-glucuronosyltransferase 1 [K00735; EC 2.4.1.135]
  B3GAT1 (102350544): galactosylgalactosylxylosylprotein 3-beta-glucuronosyltransferase 1 [K00735; EC 2.4.1.135]
  ST6GAL2A (102359235): beta-galactoside alpha-2,6-sialyltransferase (sialyltransferase 2) [K00779; EC 2.4.3.1]
  ATP4A (102352096): H+/K+-exchanging ATPase subunit alpha [K01542; EC 7.2.2.19]
  ATP4B (102355665): H+/K+-exchanging ATPase subunit beta [K01543; EC 7.2.2.19]
  GLCEB (102357523): heparosan-N-sulfate-glucuronate 5-epimerase [K01793; EC 5.1.3.17]
  ATP8 (808087): ATP synthase F0 subunit 8 [K02125]
  ATP6 (808088): ATP synthase F0 subunit 6 [K02126]
  ATP5PB (102355883): F-type H+-transporting ATPase subunit b [K02127]
  ATP5MC1 (102347056): F-type H+-transporting ATPase subunit c [K02128]
  ATP5MC2 (102353822): F-type H+-transporting ATPase subunit c [K02128]
  ATP5G3 (102365206): F-type H+-transporting ATPase subunit c [K02128]
  ATP5MF (102360208): F-type H+-transporting ATPase subunit f [K02130]
  ATP5PF (102353406): F-type H+-transporting ATPase subunit 6 [K02131]
  ATP5F1A (102361393): F-type H+-transporting ATPase subunit alpha [K02132]
  ATP5F1B (102354429): F-type H+-transporting ATPase subunit beta [K02133; EC 7.1.2.2]
  ATP5F1D (102364199): F-type H+-transporting ATPase subunit delta [K02134]
  ATP5F1E (102354770): F-type H+-transporting ATPase subunit epsilon [K02135]
  ATP5F1C (102346110): F-type H+-transporting ATPase subunit gamma [K02136]
  ATP5PO (102358402): F-type H+-transporting ATPase subunit O [K02137]
  ATP5PD (102358964): F-type H+-transporting ATPase subunit d [K02138]
  ATP5MG (102348865): F-type H+-transporting ATPase subunit g [K02140]
  ATP6V1H (102365235): V-type H+-transporting ATPase subunit H [K02144]
  ATP6V1AB (102350094): V-type H+-transporting ATPase subunit A [K02145; EC 7.1.2.2]
  102351436: V-type H+-transporting ATPase subunit A [K02145; EC 7.1.2.2]
  ATP6V0D2 (102360152): V-type H+-transporting ATPase subunit d [K02146]
  ATP6V0D1 (102360362): V-type H+-transporting ATPase subunit d [K02146]
  ATP6V1B2 (102356745): ATPase H+ transporting V1 subunit B2 [K02147]
  ATP6V1B1 (102366641): ATPase H+ transporting V1 subunit B1 [K02147]
  ATP6V1C1A (102346082): V-type H+-transporting ATPase subunit C [K02148]
  ATP6V1C2 (102367654): V-type H+-transporting ATPase subunit C [K02148]
  ATP6V1D (102345290): V-type H+-transporting ATPase subunit D [K02149]
  ATP6V1E1 (102358474): V-type H+-transporting ATPase subunit E [K02150]
  ATP6V1F (102350675): V-type H+-transporting ATPase subunit F [K02151]
  ATP6V1G1 (102356521): V-type H+-transporting ATPase subunit G [K02152]
  ATP6V1G2 (102360730): V-type H+-transporting ATPase subunit G [K02152]
  ATP6V1G3 (102361586): V-type H+-transporting ATPase subunit G [K02152]
  ATP6V0E2 (102365509): V-type H+-transporting ATPase subunit e [K02153]
  ATP6V0E1 (102365556): V-type H+-transporting ATPase subunit e [K02153]
  ATP6V0A2B (102351124): ATPase H+ transporting V0 subunit a2 [K02154]
  102352206: V-type proton ATPase 116 kDa subunit a isoform 2-like [K02154]
  102354813: V-type proton ATPase 116 kDa subunit a isoform 1-like [K02154]
  ATP6V0A4 (102356894): ATPase H+ transporting V0 subunit a4 [K02154]
  ATP6V0A1 (102365079): ATPase H+ transporting V0 subunit a1 [K02154]
  ATP6V0C (102362250): V-type H+-transporting ATPase 16kDa proteolipid subunit [K02155]
  COX1 (808085): cytochrome c oxidase subunit I [K02256; EC 7.1.1.9]
  COX11 (102360834): cytochrome c oxidase assembly protein COX11, mitochondrial [K02258]
  COX2 (808086): cytochrome c oxidase subunit II [K02261]
  COX3 (808089): cytochrome c oxidase subunit III [K02262]
  102367119: cytochrome c oxidase subunit 5a [K02264]
  ZGC:86599 (102363922): cytochrome c oxidase subunit 5b [K02265]
  102355183: cytochrome c oxidase subunit 6B1 [K02267]
  102346907: cytochrome c oxidase subunit 7b [K02271]
  102353572: cytochrome c oxidase subunit 7c [K02272]
  106706246: cytochrome c oxidase subunit 8B, mitochondrial-like [K02273]
  106707024: uncharacterized LOC106707024 [K02273]
  GNPDA1 (102353738): glucosamine-6-phosphate deaminase [K02564; EC 3.5.99.6]
  GNPDA2 (102357115): glucosamine-6-phosphate deaminase [K02564; EC 3.5.99.6]
  NDST2A (102367227): heparan sulfate N-deacetylase/N-sulfotransferase NDST2 [K02577; EC 3.5.1.-, 2.8.2.8]
  NDST3 (102347296): heparan sulfate N-deacetylase/N-sulfotransferase NDST3 [K02578; EC 3.5.1.-, 2.8.2.8]
  NDST4 (102363669): heparan sulfate N-deacetylase/N-sulfotransferase NDST4 [K02579; EC 3.5.1.-, 2.8.2.8]
  SLC33A1 (102354281): MFS transporter, PAT family, solute carrier family 33 (acetyl-CoA transportor), member 1 [K03372; EC 2.3.1.-]
  ATP6V0B (102351166): V-type H+-transporting ATPase 21kDa proteolipid subunit [K03661]
  ATP6AP1A (102350146): V-type H+-transporting ATPase S1 subunit [K03662]
  102358523: V-type H+-transporting ATPase S1 subunit [K03662]
  ST3GAL6 (102356485): N-acetyllactosaminide alpha-2,3-sialyltransferase (sialyltransferase 10) [K03792; EC 2.4.3.6]
  NDUFS4 (102353812): NADH dehydrogenase (ubiquinone) Fe-S protein 4 [K03937]
  NDUFS5 (102353535): NADH dehydrogenase (ubiquinone) Fe-S protein 5 [K03938]
  NDUFS6 (102351924): NADH dehydrogenase (ubiquinone) Fe-S protein 6 [K03939]
  NDUFV3 (102366986): NADH dehydrogenase (ubiquinone) flavoprotein 3 [K03944]
  NDUFA1 (102366199): NADH dehydrogenase (ubiquinone) 1 alpha subcomplex subunit 1 [K03945]
  NDUFA2 (102355151): NADH dehydrogenase (ubiquinone) 1 alpha subcomplex subunit 2 [K03946]
  NDUFA3 (102359429): NADH dehydrogenase (ubiquinone) 1 alpha subcomplex subunit 3 [K03947]
  NDUFA4L2 (102354812): NADH dehydrogenase (ubiquinone) 1 alpha subcomplex subunit 4 [K03948]
  COXFA4A (102364687): NADH dehydrogenase (ubiquinone) 1 alpha subcomplex subunit 4 [K03948]
  NDUFA5 (102362697): NADH dehydrogenase (ubiquinone) 1 alpha subcomplex subunit 5 [K03949]
  NDUFA6 (102357949): NADH dehydrogenase (ubiquinone) 1 alpha subcomplex subunit 6 [K03950]
  NDUFA7 (102365108): NADH dehydrogenase (ubiquinone) 1 alpha subcomplex subunit 7 [K03951]
  NDUFA8 (102346752): NADH dehydrogenase (ubiquinone) 1 alpha subcomplex subunit 8 [K03952]
  NDUFA9A (102356550): NADH dehydrogenase (ubiquinone) 1 alpha subcomplex subunit 9 [K03953]
  NDUFA10 (102357619): NADH dehydrogenase (ubiquinone) 1 alpha subcomplex subunit 10 [K03954]
  NDUFAB1B (102349017): NADH dehydrogenase (ubiquinone) 1 alpha/beta subcomplex 1, acyl-carrier protein [K03955]
  NDUFA11 (106702477): NADH dehydrogenase (ubiquinone) 1 alpha subcomplex subunit 11 [K03956]
  NDUFB1 (102349223): NADH dehydrogenase (ubiquinone) 1 beta subcomplex subunit 1 [K03957]
  NDUFB2 (102364731): NADH dehydrogenase (ubiquinone) 1 beta subcomplex subunit 2 [K03958]
  NDUFB3 (102358153): NADH dehydrogenase (ubiquinone) 1 beta subcomplex subunit 3 [K03959]
  NDUFB4 (102351491): NADH dehydrogenase (ubiquinone) 1 beta subcomplex subunit 4 [K03960]
  NDUFB5 (102350426): NADH dehydrogenase (ubiquinone) 1 beta subcomplex subunit 5 [K03961]
  NDUFB6 (102362446): NADH dehydrogenase (ubiquinone) 1 beta subcomplex subunit 6 [K03962]
  NDUFB7 (102354304): NADH dehydrogenase (ubiquinone) 1 beta subcomplex subunit 7 [K03963]
  NDUFB8 (102347230): NADH dehydrogenase (ubiquinone) 1 beta subcomplex subunit 8 [K03964]
  NDUFB9 (102347565): NADH dehydrogenase (ubiquinone) 1 beta subcomplex subunit 9 [K03965]
  NDUFB10 (102367151): NADH dehydrogenase (ubiquinone) 1 beta subcomplex subunit 10 [K03966]
  NDUFC1 (102346816): NADH dehydrogenase (ubiquinone) 1 subunit C1 [K03967]
  NDUFC2 (102362200): NADH dehydrogenase (ubiquinone) 1 subunit C2 [K03968]
  GPAA1 (102355478): GPI-anchor transamidase subunit GAA1 [K05289]
  PIGK (102353645): GPI-anchor transamidase subunit K [K05290]
  PIGS (102347200): GPI-anchor transamidase subunit S [K05291]
  PIGT (102349594): GPI-anchor transamidase subunit T [K05292]
  PIGU (102365006): GPI-anchor transamidase subunit U [K05293]
  102345199: cytochrome c [K08738]
  102363280: cytochrome c [K08738]
  B4GALNT3B (102348774): beta-1,4-N-acetylgalactosaminyltransferase 3 [K09656; EC 2.4.1.244]
  B4GALNT4A (102349555): beta-1,4-N-acetylgalactosaminyltransferase 4 [K09657; EC 2.4.1.244]
  CHST8 (102362520): carbohydrate 4-sulfotransferase 8 [K09672; EC 2.8.2.-]
  102353008: carbohydrate 4-sulfotransferase 9 [K09673; EC 2.8.2.-]
  CHST9 (102367160): carbohydrate 4-sulfotransferase 9 [K09673; EC 2.8.2.-]
  CHST10 (102345413): carbohydrate 3-sulfotransferase 10 [K09674; EC 2.8.2.-]
  B3GAT2 (102364469): galactosylgalactosylxylosylprotein 3-beta-glucuronosyltransferase 2 [K10157; EC 2.4.1.135]
  FADS1 (102350226): acyl-CoA (8-3)-desaturase (Delta-5 desaturase) [K10224; EC 1.14.19.44]
  NDUFB11 (102361495): NADH dehydrogenase (ubiquinone) 1 beta subcomplex subunit 11 [K11351]
  NDUFA12 (102357725): NADH dehydrogenase (ubiquinone) 1 alpha subcomplex subunit 12 [K11352]
  NDUFA13 (102358877): NADH dehydrogenase (ubiquinone) 1 alpha subcomplex subunit 13 [K11353]
  PDHX (102348671): dihydrolipoamide dehydrogenase-binding protein of pyruvate dehydrogenase complex [K13997]
  102352785: 6-phosphofructo-2-kinase/fructose-2,6-bisphosphatase 1-like [K19028; EC 2.7.1.105, 3.1.3.46]
  PFKFB2 (102361302): 6-phosphofructo-2-kinase/fructose-2,6-biphosphatase 2 [K19029; EC 2.7.1.105, 3.1.3.46]
  102345467: 6-phosphofructo-2-kinase/fructose-2,6-bisphosphatase 4 [K19030; EC 2.7.1.105, 3.1.3.46]

[Modules complete in this genome]
  Steroid hormone biosynthesis, cholesterol => pregnenolone => progesterone (M00107)
  C21-Steroid hormone biosynthesis, progesterone => cortisol/cortisone (M00109)
  Serine biosynthesis, glycerate-3P => serine (M00020)
  GABA (gamma-Aminobutyrate) shunt (M00027)
  Thyroid hormone biosynthesis, tyrosine => triiodothyronine/thyroxine (M00043)
  C10-C20 isoprenoid biosynthesis, non-plant eukaryotes (M00367)
  Urea cycle (M00029)
  Methionine degradation (M00035)
  Ubiquinone biosynthesis, eukaryotes, 4-hydroxybenzoate + polyprenyl-PP => ubiquinone (M00128)
  Pyrimidine degradation, uracil => beta-alanine, thymine => 3-aminoisobutanoate (M00046)
  De novo purine biosynthesis, PRPP + glutamine => IMP (M00048)
  Adenine ribonucleotide biosynthesis, IMP => ADP,ATP (M00049)
  Guanine ribonucleotide biosynthesis, IMP => GDP,GTP (M00050)
  Pyrimidine ribonucleotide biosynthesis, UMP => UDP/UTP,CDP/CTP (M00052)
  Inositol phosphate metabolism, PI=> PIP2 => Ins(1,4,5)P3 => Ins(1,3,4,5)P4 (M00130)
  Inositol phosphate metabolism, Ins(1,3,4,5)P4 => Ins(1,3,4)P3 => myo-inositol (M00131)
  Inositol phosphate metabolism, Ins(1,3,4)P3 => phytate (M00132)
  Polyamine biosynthesis, arginine => ornithine => putrescine (M00134)
  Lysine degradation, lysine => saccharopine => acetoacetyl-CoA (M00032)
  Deoxyribonucleotide biosynthesis, ADP/GDP/CDP/UDP => dATP/dGTP/dCTP/dUTP (M00053)
  Leucine degradation, leucine => acetoacetate + acetyl-CoA (M00036)
  beta-Oxidation, acyl-CoA synthesis (M00086)
  GABA biosynthesis, eukaryotes, putrescine => GABA (M00135)
  GPI-anchor biosynthesis, core oligosaccharide (M00065)
  Lactosylceramide biosynthesis (M00066)
  C1-unit interconversion, eukaryotes (M00141)
  NADH:ubiquinone oxidoreductase, mitochondria (M00142)
  Glycosaminoglycan biosynthesis, linkage tetrasaccharide (M00057)
  Glycosaminoglycan biosynthesis, chondroitin sulfate backbone (M00058)
  Glycosaminoglycan biosynthesis, heparan sulfate backbone (M00059)
  Cysteine biosynthesis, homocysteine + serine => cysteine (M00338)
  Melatonin biosynthesis, animals, tryptophan => serotonin => melatonin (M00037)
  Tryptophan metabolism, tryptophan => kynurenine => 2-aminomuconate (M00038)
  Catecholamine biosynthesis, tyrosine => dopamine => noradrenaline => adrenaline (M00042)
  Tyrosine degradation, tyrosine => homogentisate (M00044)
  Creatine pathway (M00047)
  NADH dehydrogenase (ubiquinone) Fe-S protein/flavoprotein complex, mitochondria (M00143)
  NADH dehydrogenase (ubiquinone) 1 alpha subcomplex (M00146)
  NADH dehydrogenase (ubiquinone) 1 beta subcomplex (M00147)
  Succinate dehydrogenase (ubiquinone) (M00148)
  Citrate cycle, first carbon oxidation, oxaloacetate => 2-oxoglutarate (M00010)
  Citrate cycle, second carbon oxidation, 2-oxoglutarate => oxaloacetate (M00011)
  Glycolysis, core module involving three-carbon compounds (M00002)
  Gluconeogenesis, oxaloacetate => fructose-6P (M00003)
  Pentose phosphate pathway (Pentose phosphate cycle) (M00004)
  PRPP biosynthesis, ribose-5P => PRPP (M00005)
  Pentose phosphate pathway, oxidative phase, glucose-6P => ribulose-5P (M00006)
  Glycolysis (Embden-Meyerhof pathway), glucose => pyruvate (M00001)
  Glutathione biosynthesis, glutamate => glutathione (M00118)
  Fatty acid elongation in endoplasmic reticulum (M00415)
  Pentose phosphate pathway, non-oxidative phase, fructose-6P => ribose-5P (M00007)
  Citrate cycle (TCA cycle, Krebs cycle) (M00009)
  Cholecalciferol biosynthesis (M00103)
  Glucuronate pathway (uronate pathway) (M00014)
  Proline biosynthesis, glutamate => proline (M00015)
  Coenzyme A biosynthesis, pantothenate => CoA (M00120)
  C5 isoprenoid biosynthesis, mevalonate pathway (M00095)
  Acylglycerol degradation (M00098)
  Sphingosine biosynthesis (M00099)
  Sphingosine degradation (M00100)
  Cholesterol biosynthesis, FPP => cholesterol (M00101)
  Propanoyl-CoA metabolism, propanoyl-CoA => succinyl-CoA (M00741)
  Cytochrome bc1 complex respiratory unit (M00151)
  Cytochrome bc1 complex (M00152)
  UDP-Glc biosynthesis, Glc => UDP-Glc (M00549)
  Betaine biosynthesis, choline => betaine (M00555)
  Glycine cleavage system (M00621)
  Galactose degradation, Leloir pathway, galactose => alpha-D-glucose-1P (M00632)
  UDP-Gal biosynthesis, Gal => UDP-Gal (M00554)
  Sulfoglycolipids biosynthesis, ceramide/1-alkyl-2-acylglycerol => sulfatide/seminolipid (M00067)
  Glycosphingolipid biosynthesis, globo-series, LacCer => Gb4Cer (M00068)
  Glycosphingolipid biosynthesis, lacto-series, LacCer => Lc4Cer (M00070)
  Glycosphingolipid biosynthesis, neolacto-series, LacCer => nLc4Cer (M00071)
  N-glycosylation by oligosaccharyltransferase (M00072)
  N-glycan precursor trimming (M00073)
  N-glycan biosynthesis, complex type (M00075)
  Dermatan sulfate degradation (M00076)
  Chondroitin sulfate degradation (M00077)
  V-type ATPase, eukaryotes (M00160)
  Heparan sulfate degradation (M00078)
  Keratan sulfate degradation (M00079)
  Fatty acid biosynthesis, elongation (M00083)
  Pyruvate oxidation, pyruvate => acetyl-CoA (M00307)
  Fatty acid elongation in mitochondria (M00085)
  beta-Oxidation (M00087)
  Triacylglycerol biosynthesis (M00089)
  Phosphatidylcholine (PC) biosynthesis, choline => PC (M00090)
  Phosphatidylcholine (PC) biosynthesis, PE => PC (M00091)
  Phosphatidylethanolamine (PE) biosynthesis, ethanolamine => PE (M00092)
  Ceramide biosynthesis (M00094)
  beta-Oxidation, peroxisome, VLCFA (M00861)
  Heme biosynthesis, animals and fungi, glycine => heme (M00868)
  Tetrahydrobiopterin biosynthesis, GTP => BH4 (M00842)
  Arginine biosynthesis, ornithine => arginine (M00844)
  Glycogen degradation, glycogen => glucose-6P (M00855)
  Glycogen biosynthesis, glucose-1P => glycogen/starch (M00854)
  Lipoic acid biosynthesis, eukaryotes, octanoyl-ACP => dihydrolipoyl-H (M00882)
  Lipoic acid biosynthesis, animals and bacteria, octanoyl-ACP => dihydrolipoyl-H => dihydrolipoyl-E2 (M00883)
  Molybdenum cofactor biosynthesis, GTP => molybdenum cofactor (M00880)
  UDP-GlcNAc biosynthesis, eukaryotes, Fru-6P => UDP-GlcNAc (M00892)
  beta-Oxidation, peroxisome, tri/dihydroxycholestanoyl-CoA => choloyl/chenodeoxycholoyl-CoA (M00862)
  Pyrimidine deoxyribonucleotide biosynthesis, UDP => dTTP (M00938)
  Proline degradation, proline => glutamate (M00970)
  Proline metabolism (M00972)
  Betaine metabolism, animals, betaine => glycine (M00974)
  NAD biosynthesis, tryptophan => quinolinate => NAD (M00912)
  GDP-L-Fuc biosynthesis, GDP-Man => GDP-L-Fuc (M01016)
  GPI-anchor remodeling (M00983)
  UDP-GlcNAc biosynthesis, GlcNAc => UDP-GlcNAc (M01003)
  GDP-Man biosynthesis, Man => GDP-Man (M01015)
  GDP-L-Fuc biosynthesis, L-Fuc => GDP-L-Fuc (M01001)
  GDP-Man biosynthesis, Fru-6P => GDP-Man (M01000)
  C19-Steroid hormone biosynthesis, pregnenolone => testosterone => dihydrotestosterone (M00976)

[Related pathways]
  Glycolysis / Gluconeogenesis; Citrate cycle (TCA cycle); Pentose phosphate pathway; Pentose and glucuronate interconversions; Fructose and mannose metabolism; Galactose metabolism; Ascorbate and aldarate metabolism; Fatty acid biosynthesis; Fatty acid elongation; Fatty acid degradation; Steroid biosynthesis; Primary bile acid biosynthesis; Ubiquinone and other terpenoid-quinone biosynthesis; Steroid hormone biosynthesis; Oxidative phosphorylation; Arginine biosynthesis; Purine metabolism; Pyrimidine metabolism; Alanine, aspartate and glutamate metabolism; Glycine, serine and threonine metabolism; Cysteine and methionine metabolism; Valine, leucine and isoleucine degradation; Valine, leucine and isoleucine biosynthesis; Lysine degradation; Arginine and proline metabolism; Histidine metabolism; Tyrosine metabolism; Phenylalanine metabolism; Tryptophan metabolism; Phenylalanine, tyrosine and tryptophan biosynthesis; beta-Alanine metabolism; Taurine and hypotaurine metabolism; Phosphonate and phosphinate metabolism; Selenocompound metabolism; D-Amino acid metabolism; Glutathione metabolism; Starch and sucrose metabolism; N-Glycan biosynthesis; Other glycan degradation; Mucin type O-glycan biosynthesis; Various types of N-glycan biosynthesis; Other types of O-glycan biosynthesis; Mannose type O-glycan biosynthesis; Amino sugar and nucleotide sugar metabolism; Neomycin, kanamycin and gentamicin biosynthesis; Glycosaminoglycan degradation; Glycosaminoglycan biosynthesis - chondroitin sulfate / dermatan sulfate; Glycosaminoglycan biosynthesis - keratan sulfate; Glycosaminoglycan biosynthesis - heparan sulfate / heparin; Glycerolipid metabolism; Inositol phosphate metabolism; Glycosylphosphatidylinositol (GPI)-anchor biosynthesis; Glycerophospholipid metabolism; Ether lipid metabolism; Arachidonic acid metabolism; Linoleic acid metabolism; alpha-Linolenic acid metabolism; Sphingolipid metabolism; Glycosphingolipid biosynthesis - lacto and neolacto series; Glycosphingolipid biosynthesis - globo and isoglobo series; Glycosphingolipid biosynthesis - ganglio series; Pyruvate metabolism; Glyoxylate and dicarboxylate metabolism; Propanoate metabolism; Butanoate metabolism; One carbon pool by folate; Thiamine metabolism; Riboflavin metabolism; Vitamin B6 metabolism; Nicotinate and nicotinamide metabolism; Pantothenate and CoA biosynthesis; Biotin metabolism; Lipoic acid metabolism; Folate biosynthesis; Retinol metabolism; Porphyrin metabolism; Terpenoid backbone biosynthesis; Nitrogen metabolism; Sulfur metabolism; Metabolism of xenobiotics by cytochrome P450; Drug metabolism - cytochrome P450; Drug metabolism - other enzymes; Biosynthesis of unsaturated fatty acids
